A KEGG organism pathway
Organism: Halolamina sp. CBA1230 (Prokaryotes > Archaea > Methanobacteriota > Halolamina)
The steps and any description are KEGG's general ones. This genome's genes are matched to them by orthology.
Only part of this genome's gene assignments is listed here.

[Reaction sequence 1 (genes listed for only part of it)]
1) Acetyl-CoA + Oxaloacetate <=> Citrate. Citrate + CoA <=> Acetyl-CoA + H2O + Oxaloacetate (R00351, EC 2.3.3.5). Catalysed by 2-methylcitrate synthase: B4589_007400.
2) Citrate => Isocitrate. Citrate <=> cis-Aconitate + H2O (R01325, EC 4.2.1.3). Catalysed by aconitate hydratase: B4589_006605, B4589_013285. Then: Isocitrate <=> cis-Aconitate + H2O (R01900, EC 4.2.1.3). Catalysed by aconitate hydratase: B4589_006605, B4589_013285. Alternatively: Citrate <=> Isocitrate (R01324, EC 4.2.1.3). Catalysed by aconitate hydratase: B4589_006605, B4589_013285.
3) Isocitrate => 2-Oxoglutarate. Isocitrate + NADP+ <=> Oxalosuccinate + NADPH + H+ (R01899, EC 1.1.1.42). Catalysed by isocitrate dehydrogenase: icd (B4589_010170). Then: Oxalosuccinate <=> 2-Oxoglutarate + CO2 (R00268, EC 1.1.1.42). Catalysed by isocitrate dehydrogenase: icd. Alternatively: Isocitrate + NADP+ <=> 2-Oxoglutarate + CO2 + NADPH + H+ (R00267, EC 1.1.1.42). Catalysed by isocitrate dehydrogenase: icd.
4) 2-Oxoglutarate + Enzyme N6-(lipoyl)lysine => [Dihydrolipoyllysine-residue succinyltransferase] S-succinyldihydrolipoyllysine. Reaction R00621 then R03316 or R01700.
5) [Dihydrolipoyllysine-residue succinyltransferase] S-succinyldihydrolipoyllysine => Succinyl-CoA + Enzyme N6-(dihydrolipoyl)lysine. Reaction R02570.
6) Enzyme N6-(dihydrolipoyl)lysine => Enzyme N6-(lipoyl)lysine. Enzyme N6-(dihydrolipoyl)lysine + NAD+ <=> Enzyme N6-(lipoyl)lysine + NADH + H+ (R07618, EC 1.8.1.4). Catalysed by dihydrolipoyl dehydrogenase: lpdA (B4589_009335).
* Alternative to steps 4-5: 2-Oxoglutarate <=> Succinyl-CoA. 2 Reduced ferredoxin + Succinyl-CoA + CO2 + 2 H+ <=> 2 Oxidized ferredoxin + 2-Oxoglutarate + CoA (R01197, EC 1.2.7.11, 1.2.7.3). Catalysed by 2-oxoglutarate/2-oxoacid ferredoxin oxidoreductase subunit alpha: B4589_000250; 2-oxoglutarate/2-oxoacid ferredoxin oxidoreductase subunit beta: B4589_000255.
7) Succinyl-CoA <=> Succinate. ATP + Succinate + CoA <=> ADP + Orthophosphate + Succinyl-CoA (R00405, EC 6.2.1.5). Catalysed by succinyl-CoA synthetase alpha subunit: sucD (B4589_011700); succinyl-CoA synthetase beta subunit: sucC (B4589_011705).
8) Succinate <=> Fumarate. Quinone + Succinate <=> Hydroquinone + Fumarate (R02164, EC 1.3.5.1). Catalysed by succinate dehydrogenase flavoprotein subunit: B4589_006780; succinate dehydrogenase iron-sulfur subunit: B4589_006785; succinate dehydrogenase cytochrome b subunit: sdhC (B4589_006795); succinate dehydrogenase membrane anchor subunit: B4589_006790.
9) Fumarate <=> (S)-Malate. (S)-Malate <=> Fumarate + H2O (R01082, EC 4.2.1.2). Catalysed by fumarate hydratase, class II: B4589_014710.
10) (S)-Malate <=> Oxaloacetate. (S)-Malate + NAD+ <=> Oxaloacetate + NADH + H+ (R00342, EC 1.1.1.37). Catalysed by malate dehydrogenase: B4589_007135.

[Reaction sequence 2 (genes listed for only part of it)]
1) Acetyl-CoA <=> Pyruvate. 2 Reduced ferredoxin + Acetyl-CoA + CO2 + 2 H+ <=> 2 Oxidized ferredoxin + Pyruvate + CoA (R01196, EC 1.2.7.1, 1.2.7.11). Catalysed by pyruvate ferredoxin oxidoreductase alpha subunit: B4589_001355; pyruvate ferredoxin oxidoreductase beta subunit: B4589_001360; 2-oxoglutarate/2-oxoacid ferredoxin oxidoreductase subunit alpha: B4589_000250; 2-oxoglutarate/2-oxoacid ferredoxin oxidoreductase subunit beta: B4589_000255.
2) Pyruvate => Phosphoenolpyruvate. ATP + Pyruvate + H2O <=> AMP + Phosphoenolpyruvate + Orthophosphate (R00199, EC 2.7.9.2). Catalysed by pyruvate, water dikinase: ppsA (B4589_013355).
3) Phosphoenolpyruvate => Oxaloacetate. Reaction R00345.
4) Oxaloacetate <=> (S)-Malate. Reaction R00342 (B4589_007135), as in step 10 of reaction sequence 1.
5) (S)-Malate <=> Fumarate. Reaction R01082 (B4589_014710), as in step 9 of reaction sequence 1.
6) Fumarate <=> Succinate. Reaction R02164 (B4589_006780, B4589_006785, sdhC, B4589_006790), as in step 8 of reaction sequence 1.
7) Succinate <=> Succinyl-CoA. Reaction R00405 (sucD, sucC), as in step 7 of reaction sequence 1.
8) Succinyl-CoA <=> 2-Oxoglutarate. Reaction R01197 (B4589_000250, B4589_000255), as in the alternative to steps 4-5 of reaction sequence 1.
9) 2-Oxoglutarate <=> Isocitrate. Reaction R00267 (icd), as in step 3 of reaction sequence 1.
10) Isocitrate => cis-Aconitate. Reaction R01900 (B4589_006605, B4589_013285), as in step 2 of reaction sequence 1.
11) cis-Aconitate => Citrate. Reaction R01325 (B4589_006605, B4589_013285), as in step 2 of reaction sequence 1.
12) Citrate => (3S)-Citryl-CoA. Reaction R01322.
13) (3S)-Citryl-CoA => Oxaloacetate + Acetyl-CoA. Reaction R00354.

[Reaction sequence 3 (genes listed for only part of it)]
1) alpha-D-Glucose => alpha-D-Glucose 6-phosphate. ATP + alpha-D-Glucose <=> ADP + alpha-D-Glucose 6-phosphate (R01786, EC 2.7.1.2). Catalysed by glucokinase: B4589_014205.
2) alpha-D-Glucose 6-phosphate <=> D-Fructose 6-phosphate. Reaction R13199.
3) D-Fructose 6-phosphate => D-Fructose 1,6-bisphosphate. Reaction R00756 or R05805.
4) D-Fructose 1,6-bisphosphate <=> Glycerone phosphate + D-Glyceraldehyde 3-phosphate (R01068, EC 4.1.2.13). Catalysed by fructose-bisphosphate aldolase, class I: B4589_012690; fructose-bisphosphate aldolase / 2-amino-3,7-dideoxy-D-threo-hept-6-ulosonate synthase: B4589_008625.
5) Glycerone phosphate <=> D-Glyceraldehyde 3-phosphate. D-Glyceraldehyde 3-phosphate <=> Glycerone phosphate (R01015, EC 5.3.1.1). Catalysed by triosephosphate isomerase (TIM): tpiA (B4589_001395).
6) D-Glyceraldehyde 3-phosphate <=> 3-Phospho-D-glyceroyl phosphate. D-Glyceraldehyde 3-phosphate + Orthophosphate + NAD+ <=> 3-Phospho-D-glyceroyl phosphate + NADH + H+ (R01061, EC 1.2.1.59). Catalysed by glyceraldehyde-3-phosphate dehydrogenase (NAD(P)+) (phosphorylating): B4589_013915. Alternatively: D-Glyceraldehyde 3-phosphate + Orthophosphate + NADP+ <=> 3-Phospho-D-glyceroyl phosphate + NADPH + H+ (R01063, EC 1.2.1.59). Catalysed by glyceraldehyde-3-phosphate dehydrogenase (NAD(P)+) (phosphorylating): B4589_013915.
7) 3-Phospho-D-glyceroyl phosphate <=> 3-Phospho-D-glycerate. Reaction R01512.
8) 3-Phospho-D-glycerate <=> 2-Phospho-D-glycerate. 2-Phospho-D-glycerate <=> 3-Phospho-D-glycerate (R01518, EC 5.4.2.12). Catalysed by 2,3-bisphosphoglycerate-independent phosphoglycerate mutase: B4589_013760.
9) 2-Phospho-D-glycerate <=> Phosphoenolpyruvate. 2-Phospho-D-glycerate <=> Phosphoenolpyruvate + H2O (R00658, EC 4.2.1.11). Catalysed by enolase 1/2/3: eno (B4589_004950).
10) Phosphoenolpyruvate => Pyruvate. Reaction R00200.

[Reaction sequence 4 (genes listed for only part of it)]
1) Glycine => L-Serine. 5,10-Methylenetetrahydrofolate + Glycine + H2O <=> Tetrahydrofolate + L-Serine (R00945, EC 2.1.2.1). Catalysed by glycine hydroxymethyltransferase: B4589_006275.
2) L-Serine => Hydroxypyruvate. L-Serine + Glyoxylate <=> Hydroxypyruvate + Glycine (R00588, EC 2.6.1.45). Catalysed by alanine-glyoxylate transaminase / serine-glyoxylate transaminase / serine-pyruvate transaminase: B4589_014240.
3) Hydroxypyruvate => D-Glycerate. Reaction R01388.
4) D-Glycerate => 2-Phospho-D-glycerate. D-Glycerate + ATP <=> 2-Phospho-D-glycerate + ADP (R08572, EC 2.7.1.165). Catalysed by glycerate 2-kinase: B4589_003900.
5) 2-Phospho-D-glycerate <=> Phosphoenolpyruvate. Reaction R00658 (eno), as in step 9 of reaction sequence 3.
6) Phosphoenolpyruvate => Oxaloacetate. Reaction R00345.
7) Oxaloacetate <=> (S)-Malate. Reaction R00342 (B4589_007135), as in step 10 of reaction sequence 1.
8) (S)-Malate => L-Malyl-CoA. Reaction R01256.
9) L-Malyl-CoA <=> Glyoxylate. Reaction R00473.
10) Glyoxylate => Glycine. Reaction R00588 (B4589_014240), as in step 2 of reaction sequence 4.

[Reaction sequence 5]
1) Propanoyl-CoA => (S)-Methylmalonyl-CoA. ATP + Propanoyl-CoA + HCO3- <=> ADP + Orthophosphate + (S)-Methylmalonyl-CoA (R01859, EC 6.4.1.3). Catalysed by acetyl-CoA/propionyl-CoA/long-chain acyl-CoA carboxylase, biotin carboxylase, biotin carboxyl carrier protein: B4589_006485.
2) (S)-Methylmalonyl-CoA => (R)-Methylmalonyl-CoA. (R)-Methylmalonyl-CoA <=> (S)-Methylmalonyl-CoA (R02765, EC 5.1.99.1). Catalysed by methylmalonyl-CoA/ethylmalonyl-CoA epimerase: mce (B4589_001975).
3) (R)-Methylmalonyl-CoA <=> Succinyl-CoA (R00833, EC 5.4.99.2). Catalysed by methylmalonyl-CoA mutase, N-terminal domain: B4589_000285, B4589_001990; methylmalonyl-CoA mutase, C-terminal domain: B4589_000135.

[Reaction sequence 6 (genes listed for only part of it)]
1) Glycine + Lipoylprotein <=> [Protein]-S8-aminomethyldihydrolipoyllysine + CO2 (R03425, EC 1.4.4.2). Catalysed by glycine cleavage system P protein (glycine dehydrogenase) subunit 1: gcvPA (B4589_011605); glycine cleavage system P protein (glycine dehydrogenase) subunit 2: gcvPB (B4589_011610).
2) [Protein]-S8-aminomethyldihydrolipoyllysine + Tetrahydrofolate => Dihydrolipoylprotein + 5,10-Methylenetetrahydrofolate + Ammonia. Reaction R04125.
3) Dihydrolipoylprotein => Lipoylprotein. Dihydrolipoylprotein + NAD+ <=> Lipoylprotein + NADH + H+ (R03815, EC 1.8.1.4). Catalysed by dihydrolipoyl dehydrogenase: lpdA.
4) From the substrate of step 2: Glycine + Tetrahydrofolate => Ammonia + 5,10-Methylenetetrahydrofolate. Glycine + Tetrahydrofolate + NAD+ <=> 5,10-Methylenetetrahydrofolate + Ammonia + CO2 + NADH + H+ (R01221, EC 1.4.1.27). Catalysed by glycine cleavage system P protein (glycine dehydrogenase) subunit 1: gcvPA; glycine cleavage system P protein (glycine dehydrogenase) subunit 2: gcvPB; dihydrolipoyl dehydrogenase: lpdA; glycine cleavage system H protein: gcvH (B4589_011580).

[Reaction sequence 7 (genes listed for only part of it)]
1) 3-Phospho-D-glycerate => 3-Phosphonooxypyruvate. 3-Phospho-D-glycerate + NAD+ <=> 3-Phosphonooxypyruvate + NADH + H+ (R01513, EC 1.1.1.95). Catalysed by D-3-phosphoglycerate dehydrogenase / 2-oxoglutarate reductase: B4589_001525.
2) 3-Phosphonooxypyruvate => O-Phospho-L-serine. Reaction R04173.
3) O-Phospho-L-serine => L-Serine. O-Phospho-L-serine + H2O <=> L-Serine + Orthophosphate (R00582, EC 3.1.3.3). Catalysed by phosphoserine phosphatase: serB (B4589_001515).

[Reaction sequence 8 (genes listed for only part of it)]
1) beta-D-Glucose 6-phosphate => D-Glucono-1,5-lactone 6-phosphate. Reaction R02736 or R10907.
2) D-Glucono-1,5-lactone 6-phosphate => 6-Phospho-D-gluconate. Reaction R02035.
3) 6-Phospho-D-gluconate => D-Ribulose 5-phosphate. 6-Phospho-D-gluconate + NADP+ <=> D-Ribulose 5-phosphate + CO2 + NADPH + H+ (R01528, EC 1.1.1.44). Catalysed by 6-phosphogluconate dehydrogenase: gnd (B4589_007080). Alternatively: 6-Phospho-D-gluconate + NAD+ <=> D-Ribulose 5-phosphate + CO2 + NADH + H+ (R10221, EC 1.1.1.343). Catalysed by 6-phosphogluconate dehydrogenase: gnd.

[Further reactions]
* Acetyl-CoA => Malonyl-CoA. ATP + Acetyl-CoA + HCO3- <=> ADP + Orthophosphate + Malonyl-CoA (R00742, EC 6.4.1.2). Catalysed by acetyl-CoA/propionyl-CoA/long-chain acyl-CoA carboxylase, biotin carboxylase, biotin carboxyl carrier protein: B4589_006485.
* Crotonoyl-CoA <=> (S)-3-Hydroxybutanoyl-CoA. (S)-3-Hydroxybutanoyl-CoA <=> Crotonoyl-CoA + H2O (R03026, EC 4.2.1.150, 4.2.1.17). Catalysed by short-chain-enoyl-CoA hydratase: B4589_001190, B4589_012360; enoyl-CoA hydratase / 3-hydroxyacyl-CoA dehydrogenase: B4589_006520.
* (S)-3-Hydroxybutanoyl-CoA <=> Acetoacetyl-CoA. (S)-3-Hydroxybutanoyl-CoA + NAD+ <=> Acetoacetyl-CoA + NADH + H+ (R01975, EC 1.1.1.35). Catalysed by enoyl-CoA hydratase / 3-hydroxyacyl-CoA dehydrogenase: B4589_006520.
* Acetoacetyl-CoA <=> Acetyl-CoA. 2 Acetyl-CoA <=> CoA + Acetoacetyl-CoA (R00238, EC 2.3.1.9). Catalysed by acetyl-CoA C-acetyltransferase: B4589_001175, B4589_001855, B4589_015230.
* (R)-3-Hydroxybutanoyl-CoA <=> Crotonoyl-CoA. (R)-3-Hydroxybutanoyl-CoA <=> Crotonoyl-CoA + H2O (R03027, EC 4.2.1.55). Catalysed by 3-hydroxybutyryl-CoA dehydratase: B4589_005600.
* (2S)-Ethylmalonyl-CoA <=> (2R)-Ethylmalonyl-CoA (R09979, EC 5.1.99.1). Catalysed by methylmalonyl-CoA/ethylmalonyl-CoA epimerase: mce.
* D-Fructose 1,6-bisphosphate => D-Fructose 6-phosphate. D-Fructose 1,6-bisphosphate + H2O <=> D-Fructose 6-phosphate + Orthophosphate (R00762, EC 3.1.3.11). Catalysed by fructose-1,6-bisphosphatase I: B4589_012695.
* D-Erythrose 4-phosphate + Glycerone phosphate => Sedoheptulose 1,7-bisphosphate. Sedoheptulose 1,7-bisphosphate <=> Glycerone phosphate + D-Erythrose 4-phosphate (R01829, EC 4.1.2.13). Catalysed by fructose-bisphosphate aldolase, class I: B4589_012690.
* D-Ribose 5-phosphate <=> D-Ribulose 5-phosphate (R01056, EC 5.3.1.6). Catalysed by ribose 5-phosphate isomerase A: rpiA (B4589_010705).
* Glyoxylate + L-Glutamate => 2-Oxoglutarate + Glycine. Glycine + 2-Oxoglutarate <=> Glyoxylate + L-Glutamate (R00372, EC 2.6.1.44). Catalysed by alanine-glyoxylate transaminase / serine-glyoxylate transaminase / serine-pyruvate transaminase: B4589_014240.
* Glyoxylate => Glycine. L-Alanine + Glyoxylate <=> Pyruvate + Glycine (R00369, EC 2.6.1.44). Catalysed by alanine-glyoxylate transaminase / serine-glyoxylate transaminase / serine-pyruvate transaminase: B4589_014240.
* 5-Formyl-5,6,7,8-tetrahydromethanopterin <=> 5,10-Methenyltetrahydromethanopterin. 5,10-Methenyltetrahydromethanopterin + H2O <=> 5-Formyl-5,6,7,8-tetrahydromethanopterin + H+ (R03464, EC 3.5.4.27). Catalysed by methenyltetrahydromethanopterin cyclohydrolase: B4589_001465.
* 5,10-Methylenetetrahydromethanopterin => 5-Methyl-5,6,7,8-tetrahydromethanopterin. 5,10-Methylenetetrahydromethanopterin + Reduced coenzyme F420 <=> 5-Methyl-5,6,7,8-tetrahydromethanopterin + Coenzyme F420 (R04464, EC 1.5.98.2). Catalysed by 5,10-methylenetetrahydromethanopterin reductase: B4589_005885.
* Acetate => Acetyl-CoA. ATP + Acetate + CoA <=> AMP + Diphosphate + Acetyl-CoA (R00235, EC 6.2.1.1). Catalysed by acetyl-CoA synthetase: acs (B4589_000290), B4589_002930, B4589_005765, acs (B4589_005775), B4589_015515, B4589_015925.
* 10-Formyltetrahydrofolate => 5,10-Methenyltetrahydrofolate. 5,10-Methenyltetrahydrofolate + H2O <=> 10-Formyltetrahydrofolate + H+ (R01655, EC 3.5.4.9). Catalysed by methylenetetrahydrofolate dehydrogenase (NADP+) / methenyltetrahydrofolate cyclohydrolase: B4589_006265.
* 5,10-Methenyltetrahydrofolate => 5,10-Methylenetetrahydrofolate. 5,10-Methylenetetrahydrofolate + NADP+ <=> 5,10-Methenyltetrahydrofolate + NADPH (R01220, EC 1.5.1.5). Catalysed by methylenetetrahydrofolate dehydrogenase (NADP+) / methenyltetrahydrofolate cyclohydrolase: B4589_006265.
* Oxaloacetate => Phosphoenolpyruvate. ATP + Oxaloacetate <=> ADP + Phosphoenolpyruvate + CO2 (R00341, EC 4.1.1.49). Catalysed by phosphoenolpyruvate carboxykinase (ATP): B4589_008915.
* (S)-Malate <=> Pyruvate + CO2. (S)-Malate + NADP+ <=> Pyruvate + CO2 + NADPH + H+ (R00216, EC 1.1.1.40). Catalysed by malate dehydrogenase (oxaloacetate-decarboxylating)(NADP+): B4589_013990.
* O-Acetyl-L-serine + Hydrogen sulfide => L-Cysteine. O-Acetyl-L-serine + Hydrogen sulfide <=> L-Cysteine + Acetate (R00897, EC 2.5.1.47). Catalysed by cysteine synthase: B4589_003035.
* D-Ribose 5-phosphate <=> 5-Phospho-alpha-D-ribose 1-diphosphate. ATP + D-Ribose 5-phosphate <=> AMP + 5-Phospho-alpha-D-ribose 1-diphosphate (R01049, EC 2.7.6.1). Catalysed by ribose-phosphate pyrophosphokinase: prs (B4589_008400).
* Pyruvate => Acetyl-CoA. Pyruvate + CoA + NAD+ <=> Acetyl-CoA + CO2 + NADH + H+ (R00209, EC 1.2.1.104). Catalysed by pyruvate dehydrogenase E1 component subunit alpha: pdhA (B4589_009350); pyruvate dehydrogenase E1 component subunit beta: B4589_009345; dihydrolipoyl dehydrogenase: lpdA; pyruvate dehydrogenase E2 component (dihydrolipoyllysine-residue acetyltransferase): B4589_009340.
* (S)-3-Hydroxybutanoyl-CoA <=> Acetoacetyl-CoA. (S)-3-Hydroxybutanoyl-CoA + NADP+ <=> Acetoacetyl-CoA + NADPH + H+ (R01976, EC 1.1.1.157). Catalysed by 3-hydroxybutyryl-CoA dehydrogenase: B4589_001185, B4589_014360.
* 2-Oxoglutarate => Succinyl-CoA. 2-Oxoglutarate + CoA + NAD+ <=> Succinyl-CoA + CO2 + NADH + H+ (R08549, EC 1.2.1.105). Catalysed by dihydrolipoyl dehydrogenase: lpdA.
* Formate => CO2. Formate + NAD+ <=> H+ + CO2 + NADH (R00519, EC 1.17.1.9). Catalysed by formate dehydrogenase major subunit: B4589_001065; formate dehydrogenase iron-sulfur subunit: B4589_001070.

[Other genes on the map]
* B4589_014175: alcohol dehydrogenase catalytic domain-containing protein [K22969; EC 1.1.1.47]

The pathway described above: Carbon metabolism - Halolamina sp. CBA1230
KEGG pathway haln01200
Class: Pathway map

[Modules complete in this genome]
* Citrate cycle, first carbon oxidation, oxaloacetate => 2-oxoglutarate (M00010)
* Citrate cycle, second carbon oxidation, 2-oxoglutarate => oxaloacetate (M00011)
* PRPP biosynthesis, ribose-5P => PRPP (M00005)
* Citrate cycle (TCA cycle, Krebs cycle) (M00009)
* Pyruvate oxidation, pyruvate => acetyl-CoA (M00307)
